Model Exported from COBRA Toolbox (ashi198/GSMM_internship): Drug metabolism - other enzymes
Organism: an organism or community that the file does not name
19 reactions and 12 genes.
The model file names no subsystems; reactions are grouped by the subsystem or pathway that their identifiers have in BiGG, VMH, KEGG or MetaCyc, so a group may be only a fragment of its pathway.

1. 5'-deoxy-5-fluorocytidine aminohydrolase (R08221)
   H2O + 5'-Deoxy-5-fluorocytidine -> Ammonia + 5'-Deoxy-5-fluorouridine  (unknownCompartment1)
   Genes: COBRAProtein440 [WP_017104496.1]
   Note: Included by getKEGGModelForOrganism (using HMMs)

2. 5'-deoxy-5-fluorouridine:phosphate deoxy-alpha-D-ribosyltransferase (R08222)
   Orthophosphate + 5'-Deoxy-5-fluorouridine -> 5-FU + 5-Deoxyribose-1-phosphate  (unknownCompartment1)
   Genes: COBRAProtein234 [WP_029225893.1]
   Note: Included by getKEGGModelForOrganism (using HMMs)

3. 5-fluorouridine:phosphate alpha-D-ribosyltransferase (R08229)
   alpha-D-Ribose 1-phosphate + 5-FU <-> Orthophosphate + 5-Fluorouridine  (unknownCompartment1)
   Genes: COBRAProtein235 [WP_102296604.1]
   Note: Included by getKEGGModelForOrganism (using HMMs)

4. ATP:5-fluorouridine 5'-phosphotransferase (R08232)
   ATP + 5-Fluorouridine -> ADP + 5-Fluorouridine monophosphate  (unknownCompartment1)
   Genes: COBRAProtein308 [WP_004734002.1]
   Note: Included by getKEGGModelForOrganism (using HMMs)

5. 5-fluorodeoxyuridine:phosphate deoxy-alpha-D-ribosyltransferase (R08230)
   2-Deoxy-D-ribose 1-phosphate + 5-FU <-> Orthophosphate + 5-Fluorodeoxyuridine  (unknownCompartment1)
   Genes: COBRAProtein234 [WP_029225893.1]
   Note: Included by getKEGGModelForOrganism (using HMMs)

6. ATP:5-fluorodeoxyuridine 5'-phosphotransferase (R08233)
   ATP + 5-Fluorodeoxyuridine -> ADP + 5-Fluorodeoxyuridine monophosphate  (unknownCompartment1)
   Genes: COBRAProtein298 [WP_235800428.1]
   Note: Included by getKEGGModelForOrganism (using HMMs)

7. S-adenosyl-L-methionine:6-mercaptopurin S-methyltransferase (R08236)
   S-Adenosyl-L-methionine + 6-Mercaptopurine -> S-Adenosyl-L-homocysteine + 6-Methylmercaptopurine  (unknownCompartment1)
   Genes: COBRAProtein178 [WP_102297370.1]
   Note: Included by getKEGGModelForOrganism (using HMMs)

8. 6-methylthiopurine 5'-monophosphate ribonucleotide:diphosphate phospho-D-ribosyltransferase (R08238)
   5-Phospho-alpha-D-ribose 1-diphosphate + 6-Methylmercaptopurine -> Diphosphate + 6-Methylthiopurine 5'-monophosphate ribonucleotide  (unknownCompartment1)
   Genes: COBRAProtein239 [WP_010435974.1]
   Note: Included by getKEGGModelForOrganism (using HMMs)

9. 6-thioinosine 5'-monophosphate:diphosphate phospho-D-ribosyltransferase (R08237)
   5-Phospho-alpha-D-ribose 1-diphosphate + 6-Mercaptopurine -> Diphosphate + 6-Thioinosine-5'-monophosphate  (unknownCompartment1)
   Genes: COBRAProtein239 [WP_010435974.1]
   Note: Included by getKEGGModelForOrganism (using HMMs)

10. S-adenosyl-L-methionine:6-thioinosine 5'-monophosphate S-methyltransferase (R08239)
   S-Adenosyl-L-methionine + 6-Thioinosine-5'-monophosphate -> S-Adenosyl-L-homocysteine + 6-Methylthiopurine 5'-monophosphate ribonucleotide  (unknownCompartment1)
   Genes: COBRAProtein178 [WP_102297370.1]
   Note: Included by getKEGGModelForOrganism (using HMMs)

11. 6-thioinosine 5'-monophosphate:NAD+ oxidoreductase (R08240)
   H2O + NAD+ + 6-Thioinosine-5'-monophosphate -> NADH + H+ + 6-Thioxanthine 5'-monophosphate  (unknownCompartment1)
   Genes: COBRAProtein61 [WP_004735127.1]
   Note: Included by getKEGGModelForOrganism (using HMMs)

12. 6-thioxanthine 5'-monophosphate:L-glutamine amido-ligase (AMP-forming) (R08244)
   H2O + ATP + L-Glutamine + 6-Thioxanthine 5'-monophosphate -> Diphosphate + AMP + L-Glutamate + 6-Thioguanosine monophosphate  (unknownCompartment1)
   Genes: COBRAProtein639 [WP_017106473.1]
   Note: Included by getKEGGModelForOrganism (using HMMs)

13. S-adenosyl-L-methionine:6-thioguanosine monophosphate S-methyltransferase (R08246)
   S-Adenosyl-L-methionine + 6-Thioguanosine monophosphate -> S-Adenosyl-L-homocysteine + 6-Methylthioguanosine monophosphate  (unknownCompartment1)
   Genes: COBRAProtein178 [WP_102297370.1]
   Note: Included by getKEGGModelForOrganism (using HMMs)

14. rxn12025 (R08241)
   ATP + 6-Thioinosine-5'-monophosphate -> ADP + 6-Mercaptopurine ribonucleoside 5'-diphosphate  (unknownCompartment1)
   Genes: COBRAProtein138 [WP_029225803.1]

15. rxn12026 (R08242)
   ATP + 6-Mercaptopurine ribonucleoside 5'-diphosphate -> ADP + 6-Mercaptopurine ribonucleoside triphosphate  (unknownCompartment1)
   Genes: COBRAProtein138 [WP_029225803.1]

16. inosine triphosphate pyrophosphatase (R08243)
   H2O + 6-Mercaptopurine ribonucleoside triphosphate -> Diphosphate + 6-Thioinosine-5'-monophosphate  (unknownCompartment1)
   Genes: COBRAProtein452 [WP_102299493.1]
   Note: Included by getKEGGModelForOrganism (using HMMs)

17. 6-thioguanosine monophosphate:diphosphate phospho-D-ribosyltransferase (R08245)
   5-Phospho-alpha-D-ribose 1-diphosphate + Thioguanine -> Diphosphate + 6-Thioguanosine monophosphate  (unknownCompartment1)
   Genes: COBRAProtein239 [WP_010435974.1]
   Note: Included by getKEGGModelForOrganism (using HMMs)

18. acetyl-CoA: isoniazid N-acetyltransferase (R08248)
   Acetyl-CoA + Isoniazid -> CoA + N-Acetylisoniazid  (unknownCompartment1)
   Genes: COBRAProtein194 [WP_102299366.1]
   Note: Included by getKEGGModelForOrganism (using HMMs)

19. acetyl-CoA:acetylhydrazine N-acetyltransferase (R08250)
   Acetyl-CoA + Acetylhydrazine -> CoA + N,N'-Diacetylhydrazine  (unknownCompartment1)
   Genes: COBRAProtein194 [WP_102299366.1]
   Note: Included by getKEGGModelForOrganism (using HMMs)

Genes: COBRAProtein440, COBRAProtein234, COBRAProtein235, COBRAProtein308, COBRAProtein298, COBRAProtein178, COBRAProtein239, COBRAProtein61, COBRAProtein452, COBRAProtein639, COBRAProtein194, COBRAProtein138